Pathway: Non-homologous end-joining - Paenibacillus sp. S25
KEGG pathway pasb03450
Organism: Paenibacillus sp. S25 (Prokaryotes > Bacteria > Bacilli > Paenibacillus)
Derived from the reference map by orthology, which does not show that the pathway is active here.
Only part of this genome's gene assignments is listed here.
Class: Genetic Information Processing > Replication and repair

Nonhomologous end joining (NHEJ) eliminates DNA double-strand breaks (DSBs) by direct ligation. NHEJ involves binding of the KU heterodimer to double-stranded DNA ends, recruitment of DNA-PKcs (MRX complex in yeast), processing of ends, and recruitment of the DNA ligase IV (LIG4)-XRCC4 complex, which brings about ligation. A recent study shows that bacteria accomplish NHEJ using just two proteins (Ku and DNA ligase), whereas eukaryotes require many factors. NHEJ repairs DSBs at all stages of the cell cycle, bringing about the ligation of two DNA DSBs without the need for sequence homology, and so is error-prone.

Genes:
  ligD (KAI37_00356): bifunctional non-homologous end joining protein LigD [K01971; EC 6.5.1.1]
  ligd (KAI37_01198): bifunctional non-homologous end joining protein LigD [K01971; EC 6.5.1.1]
